One subsystem of Path2Models BMID000000141308, a genome-scale metabolic model of Klebsiella pneumoniae (strain 342): 20 reactions and 29 genes.
The model assigns no subsystems; reactions are grouped by the KEGG pathway of their KEGG reaction, so a group may be only a fragment of its pathway. Arrows are two-way because the pipeline did not curate directions.

1. D-glycero-beta-D-manno-heptose-7-phosphate aldose-ketose-isomerase, EC 5.3.1.28
   sedoheptulose 7-phosphate(2-) ⇌ D-glycero-beta-D-manno-heptose 7-phosphate  (intracellular)
   Genes: KPK_4496

2. ATP:D-glycero-beta-D-manno-heptose 7-phosphate 1-phosphotransferase, EC 2.7.1.167
   H(+) + D-glycero-beta-D-manno-heptose 1,7-bisphosphate + ADP ⇌ D-glycero-beta-D-manno-heptose 7-phosphate + ATP  (intracellular)
   Genes: KPK_0665

3. D-glycero-beta-D-manno-heptose 1,7-bisphosphate 7-phosphohydrolase, EC 3.1.3.82
   D-glycero-beta-D-manno-heptose 1,7-bisphosphate + H2O ⇌ D-glycero-beta-D-manno-heptose 1-phosphate + phosphate  (intracellular)
   Genes: KPK_4520 or MetaCyc_GI0B_4521_MONOMER

4. ATP:D-glycero-beta-D-manno-heptose 1-phosphate adenylyltransferase, EC 2.7.7.70
   H(+) + D-glycero-beta-D-manno-heptose 1-phosphate + ATP ⇌ diphosphate(3-) + ADP-D-glycero-D-manno-heptose(2-)  (intracellular)
   Genes: KPK_0665 or MetaCyc_GI0B_665_MONOMER

5. ADP-D-glycero-D-manno-heptose 6-epimerase, EC 5.1.3.20
   ADP-D-glycero-D-manno-heptose(2-) ⇌ ADP-L-glycero-beta-D-manno-heptose  (intracellular)
   Genes: KPK_0133 or MetaCyc_GI0B_133_MONOMER

6. CTP:3-deoxy-D-manno-octulosonate cytidylyltransferase, EC 2.7.7.38
   H(+) + diphosphate(3-) + CMP-3-deoxy-D-manno-octulosonate ⇌ CTP(3-) + 3-deoxy-D-manno-octulosonate  (intracellular)
   Genes: KPK_3614 or MetaCyc_GI0B_3615_MONOMER

7. 3-Deoxy-D-manno-octulosonate-8-phosphate 8-phosphohydrolase, EC 3.1.3.45
   phosphate + 3-deoxy-D-manno-octulosonate ⇌ 8-phosphonato-3-deoxy-D-manno-oct-2-ulosonate(3-) + H2O  (intracellular)
   Genes: KPK_0513 or MetaCyc_GI0B_513_MONOMER

8. phosphoenolpyruvate:D-arabinose-5-phosphate C-(1-carboxyvinyl)transferase (phosphate-hydrolysing, 2-carboxy-2-oxoethyl-forming), EC 2.5.1.55, 4.1.2.16
   D-arabinose 5-phosphate + H2O + phosphoenolpyruvate ⇌ 8-phosphonato-3-deoxy-D-manno-oct-2-ulosonate(3-) + phosphate  (intracellular)
   Genes: KPK_2073 or MetaCyc_GI0B_2074_MONOMER

9. R05075, EC 2.3.1.-
   holo-[acyl-carrier protein] + Kdo2-lipid A(6-) ⇌ (KDO)2-(lauroyl)-lipid IVA + myristoyl-[acyl-carrier protein]  (intracellular)
   Genes: KPK_1914

10. R05146, EC 2.3.1.-
   (KDO)2-(lauroyl)-lipid IVA + holo-[acyl-carrier protein] ⇌ a dodecanoyl-[acp] + (KDO)2-lipid IVA  (intracellular)
   Genes: KPK_3489 or KPK_4096 or MetaCyc_GI0B_3320_MONOMER or MetaCyc_GI0B_3490_MONOMER or MetaCyc_GI0B_4097_MONOMER

11. CMP-3-deoxy-D-manno-oct-2-ulosonate:(KDO)-lipid IVA 3-deoxy-D-manno-oct-2-ulosonate transferase, EC 2.4.99.13
   H(+) + CMP + (KDO)2-lipid IVA ⇌ (KDO)-lipid IVA + CMP-3-deoxy-D-manno-octulosonate  (intracellular)
   Genes: KPK_0122 or MetaCyc_GI0B_122_MONOMER

12. CMP-3-deoxy-D-manno-oct-2-ulosonate:lipid IVA 3-deoxy-D-manno-oct-2-ulosonate transferase, EC 2.4.99.12
   H(+) + (KDO)-lipid IVA + CMP ⇌ lipid IVA(4-) + CMP-3-deoxy-D-manno-octulosonate  (intracellular)
   Genes: KPK_0122 or MetaCyc_GI0B_122_MONOMER

13. ATP:2,3,2',3'-tetrakis(3-hydroxytetradecanoyl)-D-glucosaminyl-beta-D-1,6-glucosaminyl-alpha-phosphate 4-O'-phosphotransferase, EC 2.7.1.130
   H(+) + lipid IVA(4-) + ADP ⇌ lipid A disaccharide + ATP  (intracellular)

14. UDP-2,3-bis(3-hydroxytetradecanoyl)glucosamine:2,3-bis-(3-hydroxytetradecanoyl)-alpha-D-glucosaminyl-1-phosphate 2,3-bis(3-hydroxytetradecanoyl)-glucosaminyltransferase, EC 2.4.1.182
   H(+) + lipid A disaccharide + UDP ⇌ UDP-2,3-bis(3-hydroxytetradecanoyl)-D-glucosamine(2-) + lipid X(2-)  (intracellular)
   Genes: KPK_4538 or MetaCyc_GI0B_4539_MONOMER

15. UDP-2,3-bis[(3R)-3-hydroxymyristoyl]-alpha-D-glucosamine 2,3-bis[(3R)-3-hydroxymyristoyl]-beta-D-glucosaminyl 1-phosphate phosphohydrolase, EC 3.6.1.54
   2 H(+) + lipid X(2-) + UMP(2-) ⇌ UDP-2,3-bis(3-hydroxytetradecanoyl)-D-glucosamine(2-) + H2O  (intracellular)
   Genes: KPK_4199 or MetaCyc_GI0B_4200_MONOMER

16. (3R)-3-hydroxymyristoyl-[acyl-carrier protein]:UDP-3-O-[(3R)-3-hydroxymyristoyl]-alpha-D-glucosamine N-acetyltransferase, EC 2.3.1.191
   UDP-2,3-bis(3-hydroxytetradecanoyl)-D-glucosamine(2-) + holo-[acyl-carrier protein] ⇌ (3R)-3-Hydroxytetradecanoyl-[acyl-carrier protein] + UDP-3-O-[(3R)-3-hydroxytetradecanoyl]-D-glucosamine(1-)  (intracellular)
   Genes: KPK_4541

17. (R)-3-Hydroxytetradecanoly-[acyl-carrier-protein]:UDP-N-acetyl-glucosamine 3-O-(3-hydroxytetradecanoyl)transferase, EC 2.3.1.129
   UDP-3-O-[(3R)-3-hydroxytetradecanoyl]-N-acetyl-alpha-D-glucosamine + holo-[acyl-carrier protein] ⇌ (3R)-3-Hydroxytetradecanoyl-[acyl-carrier protein] + UDP-N-acetyl-alpha-D-glucosamine(2-)  (intracellular)
   Genes: KPK_4539

18. UDP-3-O-[(3R)-3-hydroxymyristoyl]-N-acetylglucosamine amidohydrolase, EC 3.5.1.108
   H2O + UDP-3-O-[(3R)-3-hydroxytetradecanoyl]-N-acetyl-alpha-D-glucosamine ⇌ UDP-3-O-[(3R)-3-hydroxytetradecanoyl]-D-glucosamine(1-) + acetate  (intracellular)
   Genes: KPK_4641 or MetaCyc_GI0B_4642_MONOMER

19. D-glycero-alpha-D-manno-heptose 1,7-bisphosphate 7-phosphohydrolase, EC 3.1.3.83
   H2O + D-glycero-alpha-D-manno-heptose 1,7-bisphosphate ⇌ D-glycero-alpha-D-manno-heptose 1-phosphate + phosphate  (intracellular)
   Genes: KPK_4520

20. D-glycero-alpha-D-manno-heptose 7-phosphate aldose-ketose-isomerase, EC 5.3.1.28
   sedoheptulose 7-phosphate(2-) ⇌ D-glycero-alpha-D-manno-heptose 7-phosphate  (intracellular)
   Genes: KPK_4496

Genes: KPK_3614, MetaCyc_GI0B_3615_MONOMER, KPK_0513, MetaCyc_GI0B_513_MONOMER, KPK_4538, MetaCyc_GI0B_4539_MONOMER, KPK_4496, KPK_4520, MetaCyc_GI0B_4521_MONOMER, KPK_0665, MetaCyc_GI0B_665_MONOMER, KPK_3489, KPK_4096, MetaCyc_GI0B_3320_MONOMER, MetaCyc_GI0B_3490_MONOMER, MetaCyc_GI0B_4097_MONOMER, KPK_1914, KPK_0122, MetaCyc_GI0B_122_MONOMER, KPK_0133, MetaCyc_GI0B_133_MONOMER, KPK_4199, MetaCyc_GI0B_4200_MONOMER, KPK_2073, MetaCyc_GI0B_2074_MONOMER, KPK_4541, KPK_4641, MetaCyc_GI0B_4642_MONOMER, KPK_4539

Subsystem: Lipopolysaccharide biosynthesis